# Histidine metabolism - Methanobacterium sp. MZ-A1
KEGG pathway metn00340
Organism: Methanobacterium sp. MZ-A1 (Prokaryotes > Archaea > Methanobacteriota > Methanobacterium)
Genes are placed on KEGG's reference pathway by orthology. The organism may not use every step.
Class: Metabolism > Amino acid metabolism

## Histidine biosynthesis, PRPP => histidine (module M00026, partly present)
1. 5-Phospho-alpha-D-ribose 1-diphosphate <=> 1-(5-Phospho-D-ribosyl)-ATP. 1-(5-Phospho-D-ribosyl)-ATP + Diphosphate <=> ATP + 5-Phospho-alpha-D-ribose 1-diphosphate (R01071, EC 2.4.2.17). Catalysed by ATP phosphoribosyltransferase: BK008_05705.
2. 1-(5-Phospho-D-ribosyl)-ATP => Phosphoribosyl-AMP. 1-(5-Phospho-D-ribosyl)-ATP + H2O <=> Phosphoribosyl-AMP + Diphosphate (R04035, EC 3.6.1.31). Catalysed by phosphoribosyl-ATP pyrophosphohydrolase: BK008_03365.
3. Phosphoribosyl-AMP => 5-(5-Phospho-D-ribosylaminoformimino)-1-(5-phosphoribosyl)-imidazole-4-carboxamide. Phosphoribosyl-AMP + H2O <=> 5-(5-Phospho-D-ribosylaminoformimino)-1-(5-phosphoribosyl)-imidazole-4-carboxamide (R04037, EC 3.5.4.19). Catalysed by phosphoribosyl-AMP cyclohydrolase: BK008_01365.
4. 5-(5-Phospho-D-ribosylaminoformimino)-1-(5-phosphoribosyl)-imidazole-4-carboxamide <=> N-(5'-Phospho-D-1'-ribulosylformimino)-5-amino-1-(5''-phospho-D-ribosyl)-4-imidazolecarboxamide (R04640, EC 5.3.1.16). Catalysed by phosphoribosylformimino-5-aminoimidazole carboxamide ribotide isomerase: BK008_08705, BK008_09280.
5. N-(5'-Phospho-D-1'-ribulosylformimino)-5-amino-1-(5''-phospho-D-ribosyl)-4-imidazolecarboxamide => D-erythro-1-(Imidazol-4-yl)glycerol 3-phosphate. N-(5'-Phospho-D-1'-ribulosylformimino)-5-amino-1-(5''-phospho-D-ribosyl)-4-imidazolecarboxamide + L-Glutamine <=> D-erythro-1-(Imidazol-4-yl)glycerol 3-phosphate + 1-(5'-Phosphoribosyl)-5-amino-4-imidazolecarboxamide + L-Glutamate (R04558, EC 4.3.2.10). Catalysed by imidazole glycerol-phosphate synthase subunit HisF: BK008_04900, BK008_05735; imidazole glycerol-phosphate synthase subunit HisH: BK008_05595.
6. D-erythro-1-(Imidazol-4-yl)glycerol 3-phosphate => 3-(Imidazol-4-yl)-2-oxopropyl phosphate. D-erythro-1-(Imidazol-4-yl)glycerol 3-phosphate <=> 3-(Imidazol-4-yl)-2-oxopropyl phosphate + H2O (R03457, EC 4.2.1.19). Catalysed by imidazoleglycerol-phosphate dehydratase: BK008_05415.
7. 3-(Imidazol-4-yl)-2-oxopropyl phosphate <=> L-Histidinol phosphate. L-Histidinol phosphate + 2-Oxoglutarate <=> 3-(Imidazol-4-yl)-2-oxopropyl phosphate + L-Glutamate (R03243, EC 2.6.1.9). Catalysed by histidinol-phosphate aminotransferase: BK008_07825.
8. L-Histidinol phosphate => L-Histidinol. Reaction R03013. No gene is listed for this step.
9. L-Histidinol => L-Histidinal. L-Histidinol + NAD+ <=> L-Histidinal + NADH + H+ (R03012, EC 1.1.1.23). Catalysed by histidinol dehydrogenase: BK008_10605.
10. L-Histidinal => L-Histidine. L-Histidinal + H2O + NAD+ <=> L-Histidine + NADH + H+ (R01163, EC 1.1.1.23). Catalysed by histidinol dehydrogenase: BK008_10605.
